Aminobenzoate degradation in Pseudomonas aeruginosa
Subsystem of Pseudomonas_aeruginosa_H27930_SEED_model (liaochen1988/Source_code_for_Pseudomonas_Metabolomics_Paper), a genome-scale metabolic model of Pseudomonas aeruginosa. It holds 7 reactions and 8 genes.
The model file names no subsystems; reactions are grouped by the subsystem or pathway that their identifiers have in BiGG, VMH, KEGG or MetaCyc, so a group may be only a fragment of its pathway.

1. 4 aminobenzoate NADH oxygen oxidoreductase 1 hydroxylating decarboxylating (rxn01863_c0), EC 1.14.13.27
   NADH + O2 + 2 H+ + ABEE ⇌ H2O + NAD + CO2 + p-Aminophenol  (cytosol_0)
   Genes: fig|287.6617.peg.2898 or fig|287.6617.peg.890

2. 4 aminobenzoate NADPH oxygen oxidoreductase 1 hydroxylating decarboxylating (rxn01864_c0), EC 1.14.13.27
   NADPH + O2 + 2 H+ + ABEE ⇌ H2O + NADP + CO2 + p-Aminophenol  (cytosol_0)
   Genes: fig|287.6617.peg.2898 or fig|287.6617.peg.890

3. Acylamide aminohydrolase (rxn03869_c0), EC 3.5.1.4
   H2O + Benzamide → NH3 + Benzoate  (cytosol_0)
   Genes: fig|287.6617.peg.1676 or fig|287.6617.peg.1243 or fig|287.6617.peg.1450

4. rxn03721 (rxn03721_c0), EC 3.1.8.1
   H2O + DNTP ⇌ H+ + PNP + DETP  (cytosol_0)
   Genes: fig|287.6617.peg.3839

5. rxn03837 (rxn03837_c0), EC 3.1.8.1
   H2O + Paraoxon ⇌ H+ + PNP + Diethylphosphoric acid  (cytosol_0)
   Genes: fig|287.6617.peg.3839

6. 4-Nitrophenyl phosphate phosphohydrolase (rxn02166_c0), EC 3.1.3.1, 3.1.3.2, 3.1.3.41
   H2O + 4-Nitrophenyl phosphate → Phosphate + PNP  (cytosol_0)
   Genes: fig|287.6617.peg.1753

7. 4 hydroxybenzoate carboxy lyase phenol forming (rxn00921_c0), EC 4.1.1.61
   H+ + 4-Hydroxybenzoate ⇌ CO2 + Phenol  (cytosol_0)
   Genes: fig|287.6617.peg.5512